Aminobenzoate degradation in Lactiplantibacillus plantarum
Subsystem of Lactobacillus plantarum strain FBR5 (Tjmoutinho/Lactobacillus), a genome-scale metabolic model of Lactiplantibacillus plantarum. It holds 3 reactions and 2 genes.
The model file names no subsystems; reactions are grouped by the subsystem or pathway that their identifiers have in BiGG, VMH, KEGG or MetaCyc, so a group may be only a fragment of its pathway.

1. Acylamide aminohydrolase, EC 3.5.1.4
   H2O + Benzamide -> NH3 + Benzoate  (cytosol)
   Genes: 1590_._196_._peg_._317

2. rxn03721, EC 3.1.8.1
   H2O + DNTP <-> H+ + PNP + DETP  (cytosol)
   Genes: 1590_._196_._peg_._1462

3. rxn03837, EC 3.1.8.1
   H2O + Paraoxon <-> H+ + PNP + Diethylphosphoric acid  (cytosol)
   Genes: 1590_._196_._peg_._1462

Genes: 1590_._196_._peg_._317, 1590_._196_._peg_._1462